One subsystem of 272947.5 (emmamglass/PATHGENN), a genome-scale metabolic model of Rickettsia prowazekii str. Madrid E: 5 reactions and 11 genes.
The model file names no subsystems; reactions are grouped by the subsystem or pathway that their identifiers have in BiGG, VMH, KEGG or MetaCyc, so a group may be only a fragment of its pathway.
Gene identifiers with a prefix, such as ipo:Ilyop_2474, appear to be sequence matches in KEGG and can belong to other species.

reaction | equation | compartment | EC | gene rule | PMID
Hydrogen selenide:NADP+ oxidoreductase | Selenite + 3 NADPH + 4 H+ ⇌ Selenide + 3 H2O + 3 NADP | cytosol | 1.8.1.-, 1.8.1.9 | ipo:Ilyop_2474 or msal:DSM43276_02439 or sali:L593_11230 or rpr:RP514 or rpr:RP445 | -
methaneselenol:NADP+ oxidoreductase | Methylselenic acid + 2 NADPH + 3 H+ ⇌ Methaneselenol + 2 H2O + 2 NADP | cytosol | 1.8.1.9 | ipo:Ilyop_2474 or msal:DSM43276_02439 or sali:L593_11230 or rpr:RP514 or rpr:RP445 | -
ATP:selenate adenylyltransferase | Selenate + ATP ⇌ PPi + Adenylylselenate | cytosol | 2.7.7.4 | brc:BCCGELA001_32535 or pmob:HG718_01310 or sno:Snov_3279 or mpri:MP3633_1963 | -
5-methyltetrahydropteroyltri-L-glutamate:L-selenohomocysteine Se-methyltransferase | 5-Methyltetrahydropteroyltri-L-glutamate + Selenohomocysteine ⇌ Tetrahydropteroyltri-L-glutamate + Selenomethionine | cytosol | 2.1.1.13, 2.1.1.14 | daa:AKL17_2636 | -
Selenomethionine:tRNAMet ligase (AMP-forming) | ATP + 2 H+ + Selenomethionine + tRNA(Met) ⇌ Selenomethionyl-tRNA(Met) + PPi + AMP | cytosol | 6.1.1.10 | rpr:RP683 | -

Subsystem: Selenocompound metabolism